One subsystem of Model Exported from COBRA Toolbox (davissineath/oncovirus-hpv), a genome-scale metabolic model of an organism or community that the file does not name: 88 reactions and 25 genes (part 1 of 2).
The model file names no subsystems; reactions are grouped by the subsystem or pathway that their identifiers have in BiGG, VMH, KEGG or MetaCyc, so a group may be only a fragment of its pathway.

- 10-formyltetrahydrofolate-[Glu](5) [cytoplasm] => 10-formyltetrahydrofolate-[Glu](5) [lysosome]. 5-glutamyl-10FTHF transport, lysosomal, no gene assigned.
- 10-formyltetrahydrofolate-[Glu](6) [cytoplasm] => 10-formyltetrahydrofolate-[Glu](6) [lysosome]. 6-glutamyl-10FTHF transport, lysosomal, no gene assigned.
- 10-formyltetrahydrofolate-[Glu](7) [cytoplasm] => 10-formyltetrahydrofolate-[Glu](7) [lysosome]. 7-glutamyl-10FTHF transport, lysosomal, no gene assigned.
- 10-formyltetrahydrofolate(2-) [cytoplasm] <=> 10-formyltetrahydrofolate(2-) [lysosome]. 10-Formyltetrahydrofolate lysosomal transport via diffusion, no gene assigned.
- pentaglutamyl folate (DHF) [cytoplasm] => pentaglutamyl folate (DHF) [lysosome]. 5-glutamyl-DHF transport, lysosomal, no gene assigned.
- pentaglutamyl folate (THF) [cytoplasm] => pentaglutamyl folate (THF) [lysosome]. 5-glutamyl-THF transport, lysosomal, no gene assigned.
- hexaglutamyl folate (DHF) [cytoplasm] => hexaglutamyl folate (DHF) [lysosome]. 6-glutamyl-DHF transport, lysosomal, no gene assigned.
- hexaglutamyl folate (THF) [cytoplasm] => hexaglutamyl folate (THF) [lysosome]. 6-glutamyl-THF transport, lysosomal, no gene assigned.
- heptaglutamyl folate (DHF) [cytoplasm] => heptaglutamyl folate (DHF) [lysosome]. 7-glutamyl-DHF transport, lysosomal, no gene assigned.
- heptaglutamyl folate (THF) [cytoplasm] => heptaglutamyl folate (THF) [lysosome]. 7-glutamyl-THF transport, lysosomal, no gene assigned.
- gamma-aminobutyric acid [lysosome] + H+ [lysosome] <=> gamma-aminobutyric acid [cytoplasm] + H+ [cytoplasm]. 4-aminobutyrate reversible transport in via proton symport (lysosome), encoded by HGNC:18761.
- alpha GalNAc globoside [cytoplasm] <=> alpha GalNAc globoside [lysosome]. acgagbside hs intracellular transport, no gene assigned.
- N-acetyl-D-galactosamine [lysosome] => N-acetyl-D-galactosamine [cytoplasm]. N-acetyl-galactosamine lysosomal efflux, no gene assigned.
- aldehydo-N-acetyl-D-glucosamine [lysosome] => aldehydo-N-acetyl-D-glucosamine [cytoplasm]. N-acetyl-glucosamine lysosomal efflux, no gene assigned.
- beta GalNAc globoside [cytoplasm] <=> beta GalNAc globoside [lysosome]. acgbgbside hs intracellular transport, no gene assigned.
- N-acetylneuraminate [cytoplasm] + H+ [cytoplasm] <=> N-acetylneuraminate [lysosome] + H+ [lysosome]. N-acetylneuraminate transport into lysososme, encoded by HGNC:10933.
- adenine [lysosome] <=> adenine [cytoplasm]. adenine facilated transport from lysosome, encoded by HGNC:23096.
- adenosine [lysosome] <=> adenosine [cytoplasm]. adenosine facilated transport from lysosome, encoded by HGNC:23096.
- L-alanine [lysosome] + H+ [lysosome] <=> L-alanine [cytoplasm] + H+ [cytoplasm]. L-alanine reversible transport via proton symport (lysosome), encoded by HGNC:18761.
- ATP(4-) [cytoplasm] + H2O [cytoplasm] => ADP(3-) [cytoplasm] + H+ [lysosome] + phosphate [cytoplasm]. V-type ATPase, H+ transporting, lysosomal (EC 3.6.3.14), encoded by (HGNC:11647 and HGNC:13527 and HGNC:13724 and HGNC:16832 and HGNC:18125 and HGNC:18264 and HGNC:18265 and HGNC:18303 and HGNC:851 and HGNC:853 and HGNC:855 and HGNC:861 and HGNC:863) or (HGNC:11647 and HGNC:13527 and HGNC:13724 and HGNC:16832 and HGNC:18125 and HGNC:18264 and HGNC:18265 and HGNC:18303 and HGNC:851 and HGNC:854 and HGNC:855 and HGNC:861 and HGNC:863) or (HGNC:11647 and HGNC:13527 and HGNC:13724 and HGNC:16832 and HGNC:18125 and HGNC:18264 and HGNC:18303 and HGNC:851 and HGNC:853 and HGNC:855 and HGNC:861 and HGNC:862 and HGNC:863) or (HGNC:11647 and HGNC:13527 and HGNC:13724 and HGNC:16832 and HGNC:18125 and HGNC:18264 and HGNC:18303 and HGNC:851 and HGNC:853 and HGNC:855 and HGNC:861 and HGNC:863 and HGNC:864) or (HGNC:11647 and HGNC:13527 and HGNC:13724 and HGNC:16832 and HGNC:18125 and HGNC:18264 and HGNC:18303 and HGNC:851 and HGNC:854 and HGNC:855 and HGNC:861 and HGNC:862 and HGNC:863) or (HGNC:11647 and HGNC:13527 and HGNC:13724 and HGNC:16832 and HGNC:18125 and HGNC:18264 and HGNC:18303 and HGNC:851 and HGNC:854 and HGNC:855 and HGNC:861 and HGNC:863 and HGNC:864) or (HGNC:11647 and HGNC:13527 and HGNC:13724 and HGNC:16832 and HGNC:18125 and HGNC:18265 and HGNC:18303 and HGNC:851 and HGNC:853 and HGNC:855 and HGNC:856 and HGNC:861 and HGNC:863) or (HGNC:11647 and HGNC:13527 and HGNC:13724 and HGNC:16832 and HGNC:18125 and HGNC:18265 and HGNC:18303 and HGNC:851 and HGNC:854 and HGNC:855 and HGNC:856 and HGNC:861 and HGNC:863) or (HGNC:11647 and HGNC:13527 and HGNC:13724 and HGNC:16832 and HGNC:18125 and HGNC:18303 and HGNC:851 and HGNC:853 and HGNC:855 and HGNC:856 and HGNC:861 and HGNC:862 and HGNC:863) or (HGNC:11647 and HGNC:13527 and HGNC:13724 and HGNC:16832 and HGNC:18125 and HGNC:18303 and HGNC:851 and HGNC:853 and HGNC:855 and HGNC:856 and HGNC:861 and HGNC:863 and HGNC:864) or (HGNC:11647 and HGNC:13527 and HGNC:13724 and HGNC:16832 and HGNC:18125 and HGNC:18303 and HGNC:851 and HGNC:854 and HGNC:855 and HGNC:856 and HGNC:861 and HGNC:862 and HGNC:863) or (HGNC:11647 and HGNC:13527 and HGNC:13724 and HGNC:16832 and HGNC:18125 and HGNC:18303 and HGNC:851 and HGNC:854 and HGNC:855 and HGNC:856 and HGNC:861 and HGNC:863 and HGNC:864) or (HGNC:11647 and HGNC:13527 and HGNC:13724 and HGNC:16832 and HGNC:18264 and HGNC:18265 and HGNC:18303 and HGNC:851 and HGNC:853 and HGNC:855 and HGNC:857 and HGNC:861 and HGNC:863) or (HGNC:11647 and HGNC:13527 and HGNC:13724 and HGNC:16832 and HGNC:18264 and HGNC:18265 and HGNC:18303 and HGNC:851 and HGNC:854 and HGNC:855 and HGNC:857 and HGNC:861 and HGNC:863) or (HGNC:11647 and HGNC:13527 and HGNC:13724 and HGNC:16832 and HGNC:18264 and HGNC:18303 and HGNC:851 and HGNC:853 and HGNC:855 and HGNC:857 and HGNC:861 and HGNC:862 and HGNC:863) or (HGNC:11647 and HGNC:13527 and HGNC:13724 and HGNC:16832 and HGNC:18264 and HGNC:18303 and HGNC:851 and HGNC:853 and HGNC:855 and HGNC:857 and HGNC:861 and HGNC:863 and HGNC:864) or (HGNC:11647 and HGNC:13527 and HGNC:13724 and HGNC:16832 and HGNC:18264 and HGNC:18303 and HGNC:851 and HGNC:854 and HGNC:855 and HGNC:857 and HGNC:861 and HGNC:862 and HGNC:863) or (HGNC:11647 and HGNC:13527 and HGNC:13724 and HGNC:16832 and HGNC:18264 and HGNC:18303 and HGNC:851 and HGNC:854 and HGNC:855 and HGNC:857 and HGNC:861 and HGNC:863 and HGNC:864) or (HGNC:11647 and HGNC:13527 and HGNC:13724 and HGNC:16832 and HGNC:18265 and HGNC:18303 and HGNC:851 and HGNC:853 and HGNC:855 and HGNC:856 and HGNC:857 and HGNC:861 and HGNC:863) or (HGNC:11647 and HGNC:13527 and HGNC:13724 and HGNC:16832 and HGNC:18265 and HGNC:18303 and HGNC:851 and HGNC:854 and HGNC:855 and HGNC:856 and HGNC:857 and HGNC:861 and HGNC:863) or (HGNC:11647 and HGNC:13527 and HGNC:13724 and HGNC:16832 and HGNC:18303 and HGNC:851 and HGNC:853 and HGNC:855 and HGNC:856 and HGNC:857 and HGNC:861 and HGNC:862 and HGNC:863) or (HGNC:11647 and HGNC:13527 and HGNC:13724 and HGNC:16832 and HGNC:18303 and HGNC:851 and HGNC:853 and HGNC:855 and HGNC:856 and HGNC:857 and HGNC:861 and HGNC:863 and HGNC:864) or (HGNC:11647 and HGNC:13527 and HGNC:13724 and HGNC:16832 and HGNC:18303 and HGNC:851 and HGNC:854 and HGNC:855 and HGNC:856 and HGNC:857 and HGNC:861 and HGNC:862 and HGNC:863) or (HGNC:11647 and HGNC:13527 and HGNC:13724 and HGNC:16832 and HGNC:18303 and HGNC:851 and HGNC:854 and HGNC:855 and HGNC:856 and HGNC:857 and HGNC:861 and HGNC:863 and HGNC:864) or (HGNC:11647 and HGNC:13527 and HGNC:16832 and HGNC:18125 and HGNC:18264 and HGNC:18265 and HGNC:18266 and HGNC:18303 and HGNC:851 and HGNC:853 and HGNC:855 and HGNC:861 and HGNC:863) or (HGNC:11647 and HGNC:13527 and HGNC:16832 and HGNC:18125 and HGNC:18264 and HGNC:18265 and HGNC:18266 and HGNC:18303 and HGNC:851 and HGNC:854 and HGNC:855 and HGNC:861 and HGNC:863) or (HGNC:11647 and HGNC:13527 and HGNC:16832 and HGNC:18125 and HGNC:18264 and HGNC:18266 and HGNC:18303 and HGNC:851 and HGNC:853 and HGNC:855 and HGNC:861 and HGNC:862 and HGNC:863) or (HGNC:11647 and HGNC:13527 and HGNC:16832 and HGNC:18125 and HGNC:18264 and HGNC:18266 and HGNC:18303 and HGNC:851 and HGNC:853 and HGNC:855 and HGNC:861 and HGNC:863 and HGNC:864) or (HGNC:11647 and HGNC:13527 and HGNC:16832 and HGNC:18125 and HGNC:18264 and HGNC:18266 and HGNC:18303 and HGNC:851 and HGNC:854 and HGNC:855 and HGNC:861 and HGNC:862 and HGNC:863) or (HGNC:11647 and HGNC:13527 and HGNC:16832 and HGNC:18125 and HGNC:18264 and HGNC:18266 and HGNC:18303 and HGNC:851 and HGNC:854 and HGNC:855 and HGNC:861 and HGNC:863 and HGNC:864) or (HGNC:11647 and HGNC:13527 and HGNC:16832 and HGNC:18125 and HGNC:18265 and HGNC:18266 and HGNC:18303 and HGNC:851 and HGNC:853 and HGNC:855 and HGNC:856 and HGNC:861 and HGNC:863) or (HGNC:11647 and HGNC:13527 and HGNC:16832 and HGNC:18125 and HGNC:18265 and HGNC:18266 and HGNC:18303 and HGNC:851 and HGNC:854 and HGNC:855 and HGNC:856 and HGNC:861 and HGNC:863) or (HGNC:11647 and HGNC:13527 and HGNC:16832 and HGNC:18125 and HGNC:18266 and HGNC:18303 and HGNC:851 and HGNC:853 and HGNC:855 and HGNC:856 and HGNC:861 and HGNC:862 and HGNC:863) or (HGNC:11647 and HGNC:13527 and HGNC:16832 and HGNC:18125 and HGNC:18266 and HGNC:18303 and HGNC:851 and HGNC:853 and HGNC:855 and HGNC:856 and HGNC:861 and HGNC:863 and HGNC:864) or (HGNC:11647 and HGNC:13527 and HGNC:16832 and HGNC:18125 and HGNC:18266 and HGNC:18303 and HGNC:851 and HGNC:854 and HGNC:855 and HGNC:856 and HGNC:861 and HGNC:862 and HGNC:863) or (HGNC:11647 and HGNC:13527 and HGNC:16832 and HGNC:18125 and HGNC:18266 and HGNC:18303 and HGNC:851 and HGNC:854 and HGNC:855 and HGNC:856 and HGNC:861 and HGNC:863 and HGNC:864) or (HGNC:11647 and HGNC:13527 and HGNC:16832 and HGNC:18264 and HGNC:18265 and HGNC:18266 and HGNC:18303 and HGNC:851 and HGNC:853 and HGNC:855 and HGNC:857 and HGNC:861 and HGNC:863) or (HGNC:11647 and HGNC:13527 and HGNC:16832 and HGNC:18264 and HGNC:18265 and HGNC:18266 and HGNC:18303 and HGNC:851 and HGNC:854 and HGNC:855 and HGNC:857 and HGNC:861 and HGNC:863) or (HGNC:11647 and HGNC:13527 and HGNC:16832 and HGNC:18264 and HGNC:18266 and HGNC:18303 and HGNC:851 and HGNC:853 and HGNC:855 and HGNC:857 and HGNC:861 and HGNC:862 and HGNC:863) or (HGNC:11647 and HGNC:13527 and HGNC:16832 and HGNC:18264 and HGNC:18266 and HGNC:18303 and HGNC:851 and HGNC:853 and HGNC:855 and HGNC:857 and HGNC:861 and HGNC:863 and HGNC:864) or (HGNC:11647 and HGNC:13527 and HGNC:16832 and HGNC:18264 and HGNC:18266 and HGNC:18303 and HGNC:851 and HGNC:854 and HGNC:855 and HGNC:857 and HGNC:861 and HGNC:862 and HGNC:863) or (HGNC:11647 and HGNC:13527 and HGNC:16832 and HGNC:18264 and HGNC:18266 and HGNC:18303 and HGNC:851 and HGNC:854 and HGNC:855 and HGNC:857 and HGNC:861 and HGNC:863 and HGNC:864) or (HGNC:11647 and HGNC:13527 and HGNC:16832 and HGNC:18265 and HGNC:18266 and HGNC:18303 and HGNC:851 and HGNC:853 and HGNC:855 and HGNC:856 and HGNC:857 and HGNC:861 and HGNC:863) or (HGNC:11647 and HGNC:13527 and HGNC:16832 and HGNC:18265 and HGNC:18266 and HGNC:18303 and HGNC:851 and HGNC:854 and HGNC:855 and HGNC:856 and HGNC:857 and HGNC:861 and HGNC:863) or (HGNC:11647 and HGNC:13527 and HGNC:16832 and HGNC:18266 and HGNC:18303 and HGNC:851 and HGNC:853 and HGNC:855 and HGNC:856 and HGNC:857 and HGNC:861 and HGNC:862 and HGNC:863) or (HGNC:11647 and HGNC:13527 and HGNC:16832 and HGNC:18266 and HGNC:18303 and HGNC:851 and HGNC:853 and HGNC:855 and HGNC:856 and HGNC:857 and HGNC:861 and HGNC:863 and HGNC:864) or (HGNC:11647 and HGNC:13527 and HGNC:16832 and HGNC:18266 and HGNC:18303 and HGNC:851 and HGNC:854 and HGNC:855 and HGNC:856 and HGNC:857 and HGNC:861 and HGNC:862 and HGNC:863) or (HGNC:11647 and HGNC:13527 and HGNC:16832 and HGNC:18266 and HGNC:18303 and HGNC:851 and HGNC:854 and HGNC:855 and HGNC:856 and HGNC:857 and HGNC:861 and HGNC:863 and HGNC:864) or (HGNC:13527 and HGNC:13724 and HGNC:16832 and HGNC:18125 and HGNC:18264 and HGNC:18265 and HGNC:18303 and HGNC:18481 and HGNC:851 and HGNC:853 and HGNC:855 and HGNC:861 and HGNC:863) or (HGNC:13527 and HGNC:13724 and HGNC:16832 and HGNC:18125 and HGNC:18264 and HGNC:18265 and HGNC:18303 and HGNC:18481 and HGNC:851 and HGNC:854 and HGNC:855 and HGNC:861 and HGNC:863) or (HGNC:13527 and HGNC:13724 and HGNC:16832 and HGNC:18125 and HGNC:18264 and HGNC:18265 and HGNC:18303 and HGNC:851 and HGNC:853 and HGNC:855 and HGNC:861 and HGNC:863 and HGNC:865) or (HGNC:13527 and HGNC:13724 and HGNC:16832 and HGNC:18125 and HGNC:18264 and HGNC:18265 and HGNC:18303 and HGNC:851 and HGNC:853 and HGNC:855 and HGNC:861 and HGNC:863 and HGNC:866) or (HGNC:13527 and HGNC:13724 and HGNC:16832 and HGNC:18125 and HGNC:18264 and HGNC:18265 and HGNC:18303 and HGNC:851 and HGNC:854 and HGNC:855 and HGNC:861 and HGNC:863 and HGNC:865) or (HGNC:13527 and HGNC:13724 and HGNC:16832 and HGNC:18125 and HGNC:18264 and HGNC:18265 and HGNC:18303 and HGNC:851 and HGNC:854 and HGNC:855 and HGNC:861 and HGNC:863 and HGNC:866) or (HGNC:13527 and HGNC:13724 and HGNC:16832 and HGNC:18125 and HGNC:18264 and HGNC:18303 and HGNC:18481 and HGNC:851 and HGNC:853 and HGNC:855 and HGNC:861 and HGNC:862 and HGNC:863) or (HGNC:13527 and HGNC:13724 and HGNC:16832 and HGNC:18125 and HGNC:18264 and HGNC:18303 and HGNC:18481 and HGNC:851 and HGNC:853 and HGNC:855 and HGNC:861 and HGNC:863 and HGNC:864) or (HGNC:13527 and HGNC:13724 and HGNC:16832 and HGNC:18125 and HGNC:18264 and HGNC:18303 and HGNC:18481 and HGNC:851 and HGNC:854 and HGNC:855 and HGNC:861 and HGNC:862 and HGNC:863) or (HGNC:13527 and HGNC:13724 and HGNC:16832 and HGNC:18125 and HGNC:18264 and HGNC:18303 and HGNC:18481 and HGNC:851 and HGNC:854 and HGNC:855 and HGNC:861 and HGNC:863 and HGNC:864) or (HGNC:13527 and HGNC:13724 and HGNC:16832 and HGNC:18125 and HGNC:18264 and HGNC:18303 and HGNC:851 and HGNC:853 and HGNC:855 and HGNC:861 and HGNC:862 and HGNC:863 and HGNC:865) or (HGNC:13527 and HGNC:13724 and HGNC:16832 and HGNC:18125 and HGNC:18264 and HGNC:18303 and HGNC:851 and HGNC:853 and HGNC:855 and HGNC:861 and HGNC:862 and HGNC:863 and HGNC:866) or (HGNC:13527 and HGNC:13724 and HGNC:16832 and HGNC:18125 and HGNC:18264 and HGNC:18303 and HGNC:851 and HGNC:853 and HGNC:855 and HGNC:861 and HGNC:863 and HGNC:864 and HGNC:865) or (HGNC:13527 and HGNC:13724 and HGNC:16832 and HGNC:18125 and HGNC:18264 and HGNC:18303 and HGNC:851 and HGNC:853 and HGNC:855 and HGNC:861 and HGNC:863 and HGNC:864 and HGNC:866) or (HGNC:13527 and HGNC:13724 and HGNC:16832 and HGNC:18125 and HGNC:18264 and HGNC:18303 and HGNC:851 and HGNC:854 and HGNC:855 and HGNC:861 and HGNC:862 and HGNC:863 and HGNC:865) or (HGNC:13527 and HGNC:13724 and HGNC:16832 and HGNC:18125 and HGNC:18264 and HGNC:18303 and HGNC:851 and HGNC:854 and HGNC:855 and HGNC:861 and HGNC:862 and HGNC:863 and HGNC:866) or (HGNC:13527 and HGNC:13724 and HGNC:16832 and HGNC:18125 and HGNC:18264 and HGNC:18303 and HGNC:851 and HGNC:854 and HGNC:855 and HGNC:861 and HGNC:863 and HGNC:864 and HGNC:865) or (HGNC:13527 and HGNC:13724 and HGNC:16832 and HGNC:18125 and HGNC:18264 and HGNC:18303 and HGNC:851 and HGNC:854 and HGNC:855 and HGNC:861 and HGNC:863 and HGNC:864 and HGNC:866) or (HGNC:13527 and HGNC:13724 and HGNC:16832 and HGNC:18125 and HGNC:18265 and HGNC:18303 and HGNC:18481 and HGNC:851 and HGNC:853 and HGNC:855 and HGNC:856 and HGNC:861 and HGNC:863) or (HGNC:13527 and HGNC:13724 and HGNC:16832 and HGNC:18125 and HGNC:18265 and HGNC:18303 and HGNC:18481 and HGNC:851 and HGNC:854 and HGNC:855 and HGNC:856 and HGNC:861 and HGNC:863) or (HGNC:13527 and HGNC:13724 and HGNC:16832 and HGNC:18125 and HGNC:18265 and HGNC:18303 and HGNC:851 and HGNC:853 and HGNC:855 and HGNC:856 and HGNC:861 and HGNC:863 and HGNC:865) or (HGNC:13527 and HGNC:13724 and HGNC:16832 and HGNC:18125 and HGNC:18265 and HGNC:18303 and HGNC:851 and HGNC:853 and HGNC:855 and HGNC:856 and HGNC:861 and HGNC:863 and HGNC:866) or (HGNC:13527 and HGNC:13724 and HGNC:16832 and HGNC:18125 and HGNC:18265 and HGNC:18303 and HGNC:851 and HGNC:854 and HGNC:855 and HGNC:856 and HGNC:861 and HGNC:863 and HGNC:865) or (HGNC:13527 and HGNC:13724 and HGNC:16832 and HGNC:18125 and HGNC:18265 and HGNC:18303 and HGNC:851 and HGNC:854 and HGNC:855 and HGNC:856 and HGNC:861 and HGNC:863 and HGNC:866) or (HGNC:13527 and HGNC:13724 and HGNC:16832 and HGNC:18125 and HGNC:18303 and HGNC:18481 and HGNC:851 and HGNC:853 and HGNC:855 and HGNC:856 and HGNC:861 and HGNC:862 and HGNC:863) or (HGNC:13527 and HGNC:13724 and HGNC:16832 and HGNC:18125 and HGNC:18303 and HGNC:18481 and HGNC:851 and HGNC:853 and HGNC:855 and HGNC:856 and HGNC:861 and HGNC:863 and HGNC:864) or (HGNC:13527 and HGNC:13724 and HGNC:16832 and HGNC:18125 and HGNC:18303 and HGNC:18481 and HGNC:851 and HGNC:854 and HGNC:855 and HGNC:856 and HGNC:861 and HGNC:862 and HGNC:863) or (HGNC:13527 and HGNC:13724 and HGNC:16832 and HGNC:18125 and HGNC:18303 and HGNC:18481 and HGNC:851 and HGNC:854 and HGNC:855 and HGNC:856 and HGNC:861 and HGNC:863 and HGNC:864) or (HGNC:13527 and HGNC:13724 and HGNC:16832 and HGNC:18125 and HGNC:18303 and HGNC:851 and HGNC:853 and HGNC:855 and HGNC:856 and HGNC:861 and HGNC:862 and HGNC:863 and HGNC:865) or (HGNC:13527 and HGNC:13724 and HGNC:16832 and HGNC:18125 and HGNC:18303 and HGNC:851 and HGNC:853 and HGNC:855 and HGNC:856 and HGNC:861 and HGNC:862 and HGNC:863 and HGNC:866) or (HGNC:13527 and HGNC:13724 and HGNC:16832 and HGNC:18125 and HGNC:18303 and HGNC:851 and HGNC:853 and HGNC:855 and HGNC:856 and HGNC:861 and HGNC:863 and HGNC:864 and HGNC:865) or (HGNC:13527 and HGNC:13724 and HGNC:16832 and HGNC:18125 and HGNC:18303 and HGNC:851 and HGNC:853 and HGNC:855 and HGNC:856 and HGNC:861 and HGNC:863 and HGNC:864 and HGNC:866) or (HGNC:13527 and HGNC:13724 and HGNC:16832 and HGNC:18125 and HGNC:18303 and HGNC:851 and HGNC:854 and HGNC:855 and HGNC:856 and HGNC:861 and HGNC:862 and HGNC:863 and HGNC:865) or (HGNC:13527 and HGNC:13724 and HGNC:16832 and HGNC:18125 and HGNC:18303 and HGNC:851 and HGNC:854 and HGNC:855 and HGNC:856 and HGNC:861 and HGNC:862 and HGNC:863 and HGNC:866) or (HGNC:13527 and HGNC:13724 and HGNC:16832 and HGNC:18125 and HGNC:18303 and HGNC:851 and HGNC:854 and HGNC:855 and HGNC:856 and HGNC:861 and HGNC:863 and HGNC:864 and HGNC:865) or (HGNC:13527 and HGNC:13724 and HGNC:16832 and HGNC:18125 and HGNC:18303 and HGNC:851 and HGNC:854 and HGNC:855 and HGNC:856 and HGNC:861 and HGNC:863 and HGNC:864 and HGNC:866) or (HGNC:13527 and HGNC:13724 and HGNC:16832 and HGNC:18264 and HGNC:18265 and HGNC:18303 and HGNC:18481 and HGNC:851 and HGNC:853 and HGNC:855 and HGNC:857 and HGNC:861 and HGNC:863) or (HGNC:13527 and HGNC:13724 and HGNC:16832 and HGNC:18264 and HGNC:18265 and HGNC:18303 and HGNC:18481 and HGNC:851 and HGNC:854 and HGNC:855 and HGNC:857 and HGNC:861 and HGNC:863) or (HGNC:13527 and HGNC:13724 and HGNC:16832 and HGNC:18264 and HGNC:18265 and HGNC:18303 and HGNC:851 and HGNC:853 and HGNC:855 and HGNC:857 and HGNC:861 and HGNC:863 and HGNC:865) or (HGNC:13527 and HGNC:13724 and HGNC:16832 and HGNC:18264 and HGNC:18265 and HGNC:18303 and HGNC:851 and HGNC:853 and HGNC:855 and HGNC:857 and HGNC:861 and HGNC:863 and HGNC:866) or (HGNC:13527 and HGNC:13724 and HGNC:16832 and HGNC:18264 and HGNC:18265 and HGNC:18303 and HGNC:851 and HGNC:854 and HGNC:855 and HGNC:857 and HGNC:861 and HGNC:863 and HGNC:865) or (HGNC:13527 and HGNC:13724 and HGNC:16832 and HGNC:18264 and HGNC:18265 and HGNC:18303 and HGNC:851 and HGNC:854 and HGNC:855 and HGNC:857 and HGNC:861 and HGNC:863 and HGNC:866) or (HGNC:13527 and HGNC:13724 and HGNC:16832 and HGNC:18264 and HGNC:18303 and HGNC:18481 and HGNC:851 and HGNC:853 and HGNC:855 and HGNC:857 and HGNC:861 and HGNC:862 and HGNC:863) or (HGNC:13527 and HGNC:13724 and HGNC:16832 and HGNC:18264 and HGNC:18303 and HGNC:18481 and HGNC:851 and HGNC:853 and HGNC:855 and HGNC:857 and HGNC:861 and HGNC:863 and HGNC:864) or (HGNC:13527 and HGNC:13724 and HGNC:16832 and HGNC:18264 and HGNC:18303 and HGNC:18481 and HGNC:851 and HGNC:854 and HGNC:855 and HGNC:857 and HGNC:861 and HGNC:862 and HGNC:863) or (HGNC:13527 and HGNC:13724 and HGNC:16832 and HGNC:18264 and HGNC:18303 and HGNC:18481 and HGNC:851 and HGNC:854 and HGNC:855 and HGNC:857 and HGNC:861 and HGNC:863 and HGNC:864) or (HGNC:13527 and HGNC:13724 and HGNC:16832 and HGNC:18264 and HGNC:18303 and HGNC:851 and HGNC:853 and HGNC:855 and HGNC:857 and HGNC:861 and HGNC:862 and HGNC:863 and HGNC:865) or (HGNC:13527 and HGNC:13724 and HGNC:16832 and HGNC:18264 and HGNC:18303 and HGNC:851 and HGNC:853 and HGNC:855 and HGNC:857 and HGNC:861 and HGNC:862 and HGNC:863 and HGNC:866) or (HGNC:13527 and HGNC:13724 and HGNC:16832 and HGNC:18264 and HGNC:18303 and HGNC:851 and HGNC:853 and HGNC:855 and HGNC:857 and HGNC:861 and HGNC:863 and HGNC:864 and HGNC:865) or (HGNC:13527 and HGNC:13724 and HGNC:16832 and HGNC:18264 and HGNC:18303 and HGNC:851 and HGNC:853 and HGNC:855 and HGNC:857 and HGNC:861 and HGNC:863 and HGNC:864 and HGNC:866) or (HGNC:13527 and HGNC:13724 and HGNC:16832 and HGNC:18264 and HGNC:18303 and HGNC:851 and HGNC:854 and HGNC:855 and HGNC:857 and HGNC:861 and HGNC:862 and HGNC:863 and HGNC:865) or (HGNC:13527 and HGNC:13724 and HGNC:16832 and HGNC:18264 and HGNC:18303 and HGNC:851 and HGNC:854 and HGNC:855 and HGNC:857 and HGNC:861 and HGNC:862 and HGNC:863 and HGNC:866) or (HGNC:13527 and HGNC:13724 and HGNC:16832 and HGNC:18264 and HGNC:18303 and HGNC:851 and HGNC:854 and HGNC:855 and HGNC:857 and HGNC:861 and HGNC:863 and HGNC:864 and HGNC:865) or (HGNC:13527 and HGNC:13724 and HGNC:16832 and HGNC:18264 and HGNC:18303 and HGNC:851 and HGNC:854 and HGNC:855 and HGNC:857 and HGNC:861 and HGNC:863 and HGNC:864 and HGNC:866) or (HGNC:13527 and HGNC:13724 and HGNC:16832 and HGNC:18265 and HGNC:18303 and HGNC:18481 and HGNC:851 and HGNC:853 and HGNC:855 and HGNC:856 and HGNC:857 and HGNC:861 and HGNC:863) or (HGNC:13527 and HGNC:13724 and HGNC:16832 and HGNC:18265 and HGNC:18303 and HGNC:18481 and HGNC:851 and HGNC:854 and HGNC:855 and HGNC:856 and HGNC:857 and HGNC:861 and HGNC:863) or (HGNC:13527 and HGNC:13724 and HGNC:16832 and HGNC:18265 and HGNC:18303 and HGNC:851 and HGNC:853 and HGNC:855 and HGNC:856 and HGNC:857 and HGNC:861 and HGNC:863 and HGNC:865) or (HGNC:13527 and HGNC:13724 and HGNC:16832 and HGNC:18265 and HGNC:18303 and HGNC:851 and HGNC:853 and HGNC:855 and HGNC:856 and HGNC:857 and HGNC:861 and HGNC:863 and HGNC:866) or (HGNC:13527 and HGNC:13724 and HGNC:16832 and HGNC:18265 and HGNC:18303 and HGNC:851 and HGNC:854 and HGNC:855 and HGNC:856 and HGNC:857 and HGNC:861 and HGNC:863 and HGNC:865) or (HGNC:13527 and HGNC:13724 and HGNC:16832 and HGNC:18265 and HGNC:18303 and HGNC:851 and HGNC:854 and HGNC:855 and HGNC:856 and HGNC:857 and HGNC:861 and HGNC:863 and HGNC:866) or (HGNC:13527 and HGNC:13724 and HGNC:16832 and HGNC:18303 and HGNC:18481 and HGNC:851 and HGNC:853 and HGNC:855 and HGNC:856 and HGNC:857 and HGNC:861 and HGNC:862 and HGNC:863) or (HGNC:13527 and HGNC:13724 and HGNC:16832 and HGNC:18303 and HGNC:18481 and HGNC:851 and HGNC:853 and HGNC:855 and HGNC:856 and HGNC:857 and HGNC:861 and HGNC:863 and HGNC:864) or (HGNC:13527 and HGNC:13724 and HGNC:16832 and HGNC:18303 and HGNC:18481 and HGNC:851 and HGNC:854 and HGNC:855 and HGNC:856 and HGNC:857 and HGNC:861 and HGNC:862 and HGNC:863) or (HGNC:13527 and HGNC:13724 and HGNC:16832 and HGNC:18303 and HGNC:18481 and HGNC:851 and HGNC:854 and HGNC:855 and HGNC:856 and HGNC:857 and HGNC:861 and HGNC:863 and HGNC:864) or (HGNC:13527 and HGNC:13724 and HGNC:16832 and HGNC:18303 and HGNC:851 and HGNC:853 and HGNC:855 and HGNC:856 and HGNC:857 and HGNC:861 and HGNC:862 and HGNC:863 and HGNC:865) or (HGNC:13527 and HGNC:13724 and HGNC:16832 and HGNC:18303 and HGNC:851 and HGNC:853 and HGNC:855 and HGNC:856 and HGNC:857 and HGNC:861 and HGNC:862 and HGNC:863 and HGNC:866) or (HGNC:13527 and HGNC:13724 and HGNC:16832 and HGNC:18303 and HGNC:851 and HGNC:853 and HGNC:855 and HGNC:856 and HGNC:857 and HGNC:861 and HGNC:863 and HGNC:864 and HGNC:865) or (HGNC:13527 and HGNC:13724 and HGNC:16832 and HGNC:18303 and HGNC:851 and HGNC:853 and HGNC:855 and HGNC:856 and HGNC:857 and HGNC:861 and HGNC:863 and HGNC:864 and HGNC:866) or (HGNC:13527 and HGNC:13724 and HGNC:16832 and HGNC:18303 and HGNC:851 and HGNC:854 and HGNC:855 and HGNC:856 and HGNC:857 and HGNC:861 and HGNC:862 and HGNC:863 and HGNC:865) or (HGNC:13527 and HGNC:13724 and HGNC:16832 and HGNC:18303 and HGNC:851 and HGNC:854 and HGNC:855 and HGNC:856 and HGNC:857 and HGNC:861 and HGNC:862 and HGNC:863 and HGNC:866) or (HGNC:13527 and HGNC:13724 and HGNC:16832 and HGNC:18303 and HGNC:851 and HGNC:854 and HGNC:855 and HGNC:856 and HGNC:857 and HGNC:861 and HGNC:863 and HGNC:864 and HGNC:865) or (HGNC:13527 and HGNC:13724 and HGNC:16832 and HGNC:18303 and HGNC:851 and HGNC:854 and HGNC:855 and HGNC:856 and HGNC:857 and HGNC:861 and HGNC:863 and HGNC:864 and HGNC:866) or (HGNC:13527 and HGNC:16832 and HGNC:18125 and HGNC:18264 and HGNC:18265 and HGNC:18266 and HGNC:18303 and HGNC:18481 and HGNC:851 and HGNC:853 and HGNC:855 and HGNC:861 and HGNC:863) or (HGNC:13527 and HGNC:16832 and HGNC:18125 and HGNC:18264 and HGNC:18265 and HGNC:18266 and HGNC:18303 and HGNC:18481 and HGNC:851 and HGNC:854 and HGNC:855 and HGNC:861 and HGNC:863) or (HGNC:13527 and HGNC:16832 and HGNC:18125 and HGNC:18264 and HGNC:18265 and HGNC:18266 and HGNC:18303 and HGNC:851 and HGNC:853 and HGNC:855 and HGNC:861 and HGNC:863 and HGNC:865) or (HGNC:13527 and HGNC:16832 and HGNC:18125 and HGNC:18264 and HGNC:18265 and HGNC:18266 and HGNC:18303 and HGNC:851 and HGNC:853 and HGNC:855 and HGNC:861 and HGNC:863 and HGNC:866) or (HGNC:13527 and HGNC:16832 and HGNC:18125 and HGNC:18264 and HGNC:18265 and HGNC:18266 and HGNC:18303 and HGNC:851 and HGNC:854 and HGNC:855 and HGNC:861 and HGNC:863 and HGNC:865) or (HGNC:13527 and HGNC:16832 and HGNC:18125 and HGNC:18264 and HGNC:18265 and HGNC:18266 and HGNC:18303 and HGNC:851 and HGNC:854 and HGNC:855 and HGNC:861 and HGNC:863 and HGNC:866) or (HGNC:13527 and HGNC:16832 and HGNC:18125 and HGNC:18264 and HGNC:18266 and HGNC:18303 and HGNC:18481 and HGNC:851 and HGNC:853 and HGNC:855 and HGNC:861 and HGNC:862 and HGNC:863) or (HGNC:13527 and HGNC:16832 and HGNC:18125 and HGNC:18264 and HGNC:18266 and HGNC:18303 and HGNC:18481 and HGNC:851 and HGNC:853 and HGNC:855 and HGNC:861 and HGNC:863 and HGNC:864) or (HGNC:13527 and HGNC:16832 and HGNC:18125 and HGNC:18264 and HGNC:18266 and HGNC:18303 and HGNC:18481 and HGNC:851 and HGNC:854 and HGNC:855 and HGNC:861 and HGNC:862 and HGNC:863) or (HGNC:13527 and HGNC:16832 and HGNC:18125 and HGNC:18264 and HGNC:18266 and HGNC:18303 and HGNC:18481 and HGNC:851 and HGNC:854 and HGNC:855 and HGNC:861 and HGNC:863 and HGNC:864) or (HGNC:13527 and HGNC:16832 and HGNC:18125 and HGNC:18264 and HGNC:18266 and HGNC:18303 and HGNC:851 and HGNC:853 and HGNC:855 and HGNC:861 and HGNC:862 and HGNC:863 and HGNC:865) or (HGNC:13527 and HGNC:16832 and HGNC:18125 and HGNC:18264 and HGNC:18266 and HGNC:18303 and HGNC:851 and HGNC:853 and HGNC:855 and HGNC:861 and HGNC:862 and HGNC:863 and HGNC:866) or (HGNC:13527 and HGNC:16832 and HGNC:18125 and HGNC:18264 and HGNC:18266 and HGNC:18303 and HGNC:851 and HGNC:853 and HGNC:855 and HGNC:861 and HGNC:863 and HGNC:864 and HGNC:865) or (HGNC:13527 and HGNC:16832 and HGNC:18125 and HGNC:18264 and HGNC:18266 and HGNC:18303 and HGNC:851 and HGNC:853 and HGNC:855 and HGNC:861 and HGNC:863 and HGNC:864 and HGNC:866) or (HGNC:13527 and HGNC:16832 and HGNC:18125 and HGNC:18264 and HGNC:18266 and HGNC:18303 and HGNC:851 and HGNC:854 and HGNC:855 and HGNC:861 and HGNC:862 and HGNC:863 and HGNC:865) or (HGNC:13527 and HGNC:16832 and HGNC:18125 and HGNC:18264 and HGNC:18266 and HGNC:18303 and HGNC:851 and HGNC:854 and HGNC:855 and HGNC:861 and HGNC:862 and HGNC:863 and HGNC:866) or (HGNC:13527 and HGNC:16832 and HGNC:18125 and HGNC:18264 and HGNC:18266 and HGNC:18303 and HGNC:851 and HGNC:854 and HGNC:855 and HGNC:861 and HGNC:863 and HGNC:864 and HGNC:865) or (HGNC:13527 and HGNC:16832 and HGNC:18125 and HGNC:18264 and HGNC:18266 and HGNC:18303 and HGNC:851 and HGNC:854 and HGNC:855 and HGNC:861 and HGNC:863 and HGNC:864 and HGNC:866) or (HGNC:13527 and HGNC:16832 and HGNC:18125 and HGNC:18265 and HGNC:18266 and HGNC:18303 and HGNC:18481 and HGNC:851 and HGNC:853 and HGNC:855 and HGNC:856 and HGNC:861 and HGNC:863) or (HGNC:13527 and HGNC:16832 and HGNC:18125 and HGNC:18265 and HGNC:18266 and HGNC:18303 and HGNC:18481 and HGNC:851 and HGNC:854 and HGNC:855 and HGNC:856 and HGNC:861 and HGNC:863) or (HGNC:13527 and HGNC:16832 and HGNC:18125 and HGNC:18265 and HGNC:18266 and HGNC:18303 and HGNC:851 and HGNC:853 and HGNC:855 and HGNC:856 and HGNC:861 and HGNC:863 and HGNC:865) or (HGNC:13527 and HGNC:16832 and HGNC:18125 and HGNC:18265 and HGNC:18266 and HGNC:18303 and HGNC:851 and HGNC:853 and HGNC:855 and HGNC:856 and HGNC:861 and HGNC:863 and HGNC:866) or (HGNC:13527 and HGNC:16832 and HGNC:18125 and HGNC:18265 and HGNC:18266 and HGNC:18303 and HGNC:851 and HGNC:854 and HGNC:855 and HGNC:856 and HGNC:861 and HGNC:863 and HGNC:865) or (HGNC:13527 and HGNC:16832 and HGNC:18125 and HGNC:18265 and HGNC:18266 and HGNC:18303 and HGNC:851 and HGNC:854 and HGNC:855 and HGNC:856 and HGNC:861 and HGNC:863 and HGNC:866) or (HGNC:13527 and HGNC:16832 and HGNC:18125 and HGNC:18266 and HGNC:18303 and HGNC:18481 and HGNC:851 and HGNC:853 and HGNC:855 and HGNC:856 and HGNC:861 and HGNC:862 and HGNC:863) or (HGNC:13527 and HGNC:16832 and HGNC:18125 and HGNC:18266 and HGNC:18303 and HGNC:18481 and HGNC:851 and HGNC:853 and HGNC:855 and HGNC:856 and HGNC:861 and HGNC:863 and HGNC:864) or (HGNC:13527 and HGNC:16832 and HGNC:18125 and HGNC:18266 and HGNC:18303 and HGNC:18481 and HGNC:851 and HGNC:854 and HGNC:855 and HGNC:856 and HGNC:861 and HGNC:862 and HGNC:863) or (HGNC:13527 and HGNC:16832 and HGNC:18125 and HGNC:18266 and HGNC:18303 and HGNC:18481 and HGNC:851 and HGNC:854 and HGNC:855 and HGNC:856 and HGNC:861 and HGNC:863 and HGNC:864) or (HGNC:13527 and HGNC:16832 and HGNC:18125 and HGNC:18266 and HGNC:18303 and HGNC:851 and HGNC:853 and HGNC:855 and HGNC:856 and HGNC:861 and HGNC:862 and HGNC:863 and HGNC:865) or (HGNC:13527 and HGNC:16832 and HGNC:18125 and HGNC:18266 and HGNC:18303 and HGNC:851 and HGNC:853 and HGNC:855 and HGNC:856 and HGNC:861 and HGNC:862 and HGNC:863 and HGNC:866) or (HGNC:13527 and HGNC:16832 and HGNC:18125 and HGNC:18266 and HGNC:18303 and HGNC:851 and HGNC:853 and HGNC:855 and HGNC:856 and HGNC:861 and HGNC:863 and HGNC:864 and HGNC:865) or (HGNC:13527 and HGNC:16832 and HGNC:18125 and HGNC:18266 and HGNC:18303 and HGNC:851 and HGNC:853 and HGNC:855 and HGNC:856 and HGNC:861 and HGNC:863 and HGNC:864 and HGNC:866) or (HGNC:13527 and HGNC:16832 and HGNC:18125 and HGNC:18266 and HGNC:18303 and HGNC:851 and HGNC:854 and HGNC:855 and HGNC:856 and HGNC:861 and HGNC:862 and HGNC:863 and HGNC:865) or (HGNC:13527 and HGNC:16832 and HGNC:18125 and HGNC:18266 and HGNC:18303 and HGNC:851 and HGNC:854 and HGNC:855 and HGNC:856 and HGNC:861 and HGNC:862 and HGNC:863 and HGNC:866) or (HGNC:13527 and HGNC:16832 and HGNC:18125 and HGNC:18266 and HGNC:18303 and HGNC:851 and HGNC:854 and HGNC:855 and HGNC:856 and HGNC:861 and HGNC:863 and HGNC:864 and HGNC:865) or (HGNC:13527 and HGNC:16832 and HGNC:18125 and HGNC:18266 and HGNC:18303 and HGNC:851 and HGNC:854 and HGNC:855 and HGNC:856 and HGNC:861 and HGNC:863 and HGNC:864 and HGNC:866) or (HGNC:13527 and HGNC:16832 and HGNC:18264 and HGNC:18265 and HGNC:18266 and HGNC:18303 and HGNC:18481 and HGNC:851 and HGNC:853 and HGNC:855 and HGNC:857 and HGNC:861 and HGNC:863) or (HGNC:13527 and HGNC:16832 and HGNC:18264 and HGNC:18265 and HGNC:18266 and HGNC:18303 and HGNC:18481 and HGNC:851 and HGNC:854 and HGNC:855 and HGNC:857 and HGNC:861 and HGNC:863) or (HGNC:13527 and HGNC:16832 and HGNC:18264 and HGNC:18265 and HGNC:18266 and HGNC:18303 and HGNC:851 and HGNC:853 and HGNC:855 and HGNC:857 and HGNC:861 and HGNC:863 and HGNC:865) or (HGNC:13527 and HGNC:16832 and HGNC:18264 and HGNC:18265 and HGNC:18266 and HGNC:18303 and HGNC:851 and HGNC:853 and HGNC:855 and HGNC:857 and HGNC:861 and HGNC:863 and HGNC:866) or (HGNC:13527 and HGNC:16832 and HGNC:18264 and HGNC:18265 and HGNC:18266 and HGNC:18303 and HGNC:851 and HGNC:854 and HGNC:855 and HGNC:857 and HGNC:861 and HGNC:863 and HGNC:865) or (HGNC:13527 and HGNC:16832 and HGNC:18264 and HGNC:18265 and HGNC:18266 and HGNC:18303 and HGNC:851 and HGNC:854 and HGNC:855 and HGNC:857 and HGNC:861 and HGNC:863 and HGNC:866) or (HGNC:13527 and HGNC:16832 and HGNC:18264 and HGNC:18266 and HGNC:18303 and HGNC:18481 and HGNC:851 and HGNC:853 and HGNC:855 and HGNC:857 and HGNC:861 and HGNC:862 and HGNC:863) or (HGNC:13527 and HGNC:16832 and HGNC:18264 and HGNC:18266 and HGNC:18303 and HGNC:18481 and HGNC:851 and HGNC:853 and HGNC:855 and HGNC:857 and HGNC:861 and

Subsystem: Transport, Lysosomal